AGORA2 Escherichia coli KTE20: Plant polysaccharide degradation
Organism: Escherichia coli KTE20
7 reactions and 6 genes.

- Apigenin 7-O-beta-D-glucoside + UDP-apiose <-> Apigenin 7-O-[beta-D-apiosyl-(1->2)-beta-D-glucoside] + H+ + UDP in the cytosol. UDP-apiose:apigenin 7-O-beta-D-glucoside 2-O-beta-D-apiofuranosyltransferase, encoded by WE7_RS23195.
- L-arabinose + ATP <-> ADP + beta-L-Arabinose 1-phosphate in the cytosol. ATP:L-arabinose 1-phosphotransferase, encoded by WE7_RS10595 or WP_001521818.1.
- H2O + Melibiose -> D-Galactose + D-glucose in the cytosol. a-galactosidase (melibiose) (EC 3.2.1.22), encoded by WE7_RS09235.
- H2O + Stachyose <-> D-Galactose + Raffinose in the cytosol. a-galactosidase (stachyose) (EC 3.2.1.22), encoded by WE7_RS09235.
- H2O + Raffinose -> D-Galactose + Sucrose in the cytosol. Raffinose galactohydrolase (EC 3.2.1.22), encoded by WE7_RS09235.
- H2O + Sucrose -> D-Fructose + D-glucose in the cytosol. sucrose hydrolyzing enzyme (EC 3.2.1.26), encoded by WE7_RS07295.
- Benzaldehyde cyanohydrin + Vicianose <-> H2O + (R)-Vicianin in the cytosol. Vicianin hydrolase, encoded by WE7_RS11695.

Genes: WE7_RS23195, WE7_RS10595, WP_001521818.1, WE7_RS09235, WE7_RS07295, WE7_RS11695